Organism: Homo sapiens
Category: Metabolic

Summary
A triglyceride (TG, triacylglycerol, TAG, or triacylglyceride) is an ester derived from glycerol and three fatty acids. Triglycerides are the main constituents of body fat in humans and other animals, as well as vegetable fat. They are also present in the blood to enable the bidirectional transference of adipose fat and blood glucose from the liver, and are a major component of human skin oils. (Wikipedia) De novo biosynthesis of triglycerides is also known as the phosphatidic acid pathway, and it is mainly associated with the liver and adipose tissue. All membrane-localized enzymes are coloured dark green in the image. First, dihydroxyacetone phosphate (or glycerone phosphate) from glycolysis is used by the cytosolic enzyme glycerol-3-phosphate dehydrogenase [NAD(+)] to synthesize sn-glycerol 3-phosphate. Second, the mitochondrial outer membrane enzyme glycerol-3-phosphate acyltransferase esterifies an acyl-group to the sn-1 position of sn-glycerol 3-phosphate to form 1-acyl-sn-glycerol 3-phosphate (lysophosphatidic acid or LPA). The next three steps are localized to the endoplasmic reticulum membrane. The enzyme 1-acyl-sn-glycerol-3-phosphate acyltransferase converts LPA into phosphatidic acid (1,2-diacyl-sn-glycerol 3-phosphate) by esterifying an acyl-group to the sn-2 position of the glycerol backbone. Next, magnesium-dependent phosphatidate phosphatase catalyzes the conversion of phosphatidic acid into diacylglycerol. Last, the enzyme diacylglycerol O-acyltransferase synthesizes triacylglycerol from diacylglycerol and a fatty acyl-CoA.

Reactions and transport
1. NADH + Dihydroxyacetone phosphate + Hydrogen Ion => NAD + Glycerol 3-phosphate; catalysed by Glycerol-3-phosphate dehydrogenase [NAD(+)], cytoplasmic (GPD1)
2. Isodocosanoyl-CoA + Glycerol 3-phosphate => Coenzyme A + LPA(i-22:0/0:0); catalysed by Glycerol-3-phosphate acyltransferase 1, mitochondrial (GPAM)
3. LPA(i-22:0/0:0) + Isododecanoyl-CoA => Coenzyme A + PA(i-22:0/i-12:0); catalysed by 1-acyl-sn-glycerol-3-phosphate acyltransferase alpha (AGPAT1)
4. Water + PA(i-22:0/i-12:0) => DG(i-22:0/i-12:0/0:0) + Phosphate; catalysed by Phosphatidate phosphatase LPIN1 (LPIN1)
5. Stearoyl-CoA + DG(i-22:0/i-12:0/0:0) => Coenzyme A + TG(i-22:0/i-12:0/18:0); catalysed by Diacylglycerol O-acyltransferase 1 (DGAT1)

Linked pathways
Glycolysis via Dihydroxyacetone phosphate

Proteins
Glycerol-3-phosphate acyltransferase 1, mitochondrial (GPAM, Q9HCL2); Glycerol-3-phosphate dehydrogenase [NAD(+)], cytoplasmic (GPD1, P21695); 1-acyl-sn-glycerol-3-phosphate acyltransferase alpha (AGPAT1, Q99943); Diacylglycerol O-acyltransferase 1 (DGAT1, O75907); Phosphatidate phosphatase LPIN1 (LPIN1, Q14693)

Metabolites
Coenzyme A; DG(i-22:0/i-12:0/0:0); Dihydroxyacetone phosphate; Glycerol 3-phosphate; Hydrogen Ion; Isodocosanoyl-CoA; Isododecanoyl-CoA; LPA(i-22:0/0:0); NAD; NADH; PA(i-22:0/i-12:0); Phosphate; Stearoyl-CoA; TG(i-22:0/i-12:0/18:0); Water

References
PMID 18238778, PMID 21873652, PMID 16214399, PMID 8944226, PMID 24549054, PMID 7772607, PMID 14702039, PMID 17974005

Pathway: De Novo Triacylglycerol Biosynthesis TG(i-22:0/i-12:0/18:0) (SMP0042108, PW043012)